Inositol phosphate metabolism in Arabidopsis thaliana
Subsystem of iRS1597 (DanniD3/REI601M_lokaverkefni), a genome-scale metabolic model of Arabidopsis thaliana. It holds 9 reactions and 19 genes.
The model file names no subsystems; reactions are grouped by the subsystem or pathway that their identifiers have in BiGG, VMH, KEGG or MetaCyc, so a group may be only a fragment of its pathway.

- Orthophosphate + myo-Inositol → H2O + myo-Inositol 4-phosphate in the cytoplasm. 1D-myo-Inositol 4-phosphate phosphohydrolase, encoded by VTC4 [AT3G02870].
- 2 H+ + ADP + 1-Phosphatidyl-1D-myo-inositol 3-phosphate → ATP + 1-Phosphatidyl-D-myo-inositol in the cytoplasm. ATP:1-phosphatidyl-1D-myo-inositol 3-phosphotransferase, encoded by VPS34 [AT1G60490].
- H2O + 1-Phosphatidyl-D-myo-inositol ⇌ H+ + 1,2-Diacyl-sn-glycerol + Inositol 1-phosphate in the cytoplasm. 1-Phosphatidyl-D-myo-inositol inositolphosphohydrolase, encoded by NPC1 [AT1G07230].
- H2O + 1D-myo-Inositol 1,4-bisphosphate → Orthophosphate + myo-Inositol 4-phosphate in the cytoplasm. D-myo-Inositol-1,4-bisphosphate 1-phosphohydrolase, encoded by SAL1 [AT5G63980].
- H2O + 1D-myo-Inositol 1,3,4-trisphosphate → Orthophosphate + D-myo-Inositol 3,4-bisphosphate in the cytoplasm. D-myo-Inositol 1,3,4-trisphosphate 1-phosphohydrolase, encoded by SAL1 [AT5G63980].
- H2O + Phosphatidylinositol-3,4,5-trisphosphate → Orthophosphate + 1-Phosphatidyl-D-myo-inositol 4,5-bisphosphate in the cytoplasm. Phosphatidylinositol-3,4,5-trisphosphate 3-phosphohydrolase, encoded by PEN2 [AT3G19420] or PEN3 [AT3G50110].
- 2 H+ + ADP + 1-Phosphatidyl-D-myo-inositol 4,5-bisphosphate → ATP + 1-Phosphatidyl-1D-myo-inositol 4-phosphate in the cytoplasm. ATP:1-phosphatidyl-1D-myo-inositol-4-phosphate 5-phosphotransferase, encoded by (AT1G10900 and AT1G60890 and FAB1C [AT1G71010] and PIP5K3 [AT2G26420] and PIP5K5 [AT2G41210] and PIP5K6 [AT3G07960] and PIP5K9 [AT3G09920] and FAB1B [AT3G14270] and PIP5K4 [AT3G56960] and FAB1A [AT4G33240]) or PIP5K1 [AT1G21980] or PIP5K2 [AT1G77740].
- 2 H+ + ADP + 1-Phosphatidyl-1D-myo-inositol 4-phosphate → ATP + 1-Phosphatidyl-D-myo-inositol in the cytoplasm. ATP:1-Phosphatidyl-1D-myo-inositol 4-phosphotransferase, encoded by ATPI4K ALPHA [AT1G49340].
- ATP + 1D-myo-Inositol 1,3,4,5,6-pentakisphosphate → 2 H+ + ADP + myo-Inositol hexakisphosphate in the cytoplasm. ATP:1D-myo-inositol 1,3,4,5,6-pentakisphosphate 2-phosphotransferase, no gene assigned.

Genes: VTC4, NPC1, ATPI4K ALPHA, VPS34, SAL1, AT1G10900, AT1G60890, FAB1C, PIP5K3, PIP5K5, PIP5K6, PIP5K9, FAB1B, PIP5K4, FAB1A, PIP5K1, PIP5K2, PEN2, PEN3